# De Novo Triacylglycerol Biosynthesis TG(i-21:0/14:0/a-15:0) (SMP0111319, PW112362)

Organism: Bos taurus
Category: Metabolic

## Reactions and transport
1. NADH + Dihydroxyacetone phosphate + Hydrogen Ion => NAD + Glycerol 3-phosphate; catalysed by Glycerol-3-phosphate dehydrogenase [NAD(+)], cytoplasmic (GPD1)
2. Isoheneicosanoyl-CoA + Glycerol 3-phosphate => Coenzyme A + LPA(i-21:0/0:0); catalysed by Dihydroxyacetone phosphate acyltransferase (GNPAT)
3. Transport: LPA(i-21:0/0:0) [Mitochondrial Outer Membrane] => LPA(i-21:0/0:0) [Endoplasmic Reticulum Membrane]
4. LPA(i-21:0/0:0) + Tetradecanoyl-CoA => Coenzyme A + PA(i-21:0/14:0); catalysed by 1-acyl-sn-glycerol-3-phosphate acyltransferase alpha (AGPAT1)
5. Water + PA(i-21:0/14:0) => DG(i-21:0/14:0/0:0) + Phosphate; catalysed by Lipin 1 (LPIN1)
6. DG(i-21:0/14:0/0:0) + Anteisopentadecanoyl-CoA => Coenzyme A + TG(i-21:0/14:0/a-15:0); catalysed by Diacylglycerol O-acyltransferase 1 (DGAT1)

## Linked pathways
Glycolysis via Dihydroxyacetone phosphate

## Proteins
Glycerol-3-phosphate dehydrogenase [NAD(+)], cytoplasmic (GPD1, Q5EA88); Dihydroxyacetone phosphate acyltransferase (GNPAT, A4IF87); Lipin 1 (LPIN1, E1BPE8); Diacylglycerol O-acyltransferase 1 (DGAT1, Q8MK44); 1-acyl-sn-glycerol-3-phosphate acyltransferase alpha (AGPAT1, Q95JH2)

## Metabolites
Anteisopentadecanoyl-CoA; Coenzyme A; DG(i-21:0/14:0/0:0); Dihydroxyacetone phosphate; Glycerol 3-phosphate; Hydrogen Ion; Isoheneicosanoyl-CoA; LPA(i-21:0/0:0); NAD; NADH; PA(i-21:0/14:0); Phosphate; TG(i-21:0/14:0/a-15:0); Tetradecanoyl-CoA; Water

## Description
A triglyceride (TG, triacylglycerol, TAG, or triacylglyceride) is an ester derived from glycerol and three fatty acids. Triglycerides are the main constituents of body fat in humans and other animals, as well as vegetable fat. They are also present in the blood to enable the bidirectional transference of adipose fat and blood glucose from the liver, and are a major component of human skin oils (Wikipedia). De novo biosynthesis of triglycerides is also known as the phosphatidic acid pathway, and it is mainly associated with the liver and adipose tissue. All membrane-localized enzymes are coloured dark green in the image. First, dihydroxyacetone phosphate (or glycerone phosphate) from glycolysis is used by the cytosolic enzyme glycerol-3-phosphate dehydrogenase [NAD(+)] to synthesize sn-glycerol 3-phosphate. Second, the mitochondrial outer membrane enzyme glycerol-3-phosphate acyltransferase esterifies an acyl-group to the sn-1 position of sn-glycerol 3-phosphate to form 1-acyl-sn-glycerol 3-phosphate (lysophosphatidic acid or LPA). The next three steps are localized to the endoplasmic reticulum membrane. The enzyme 1-acyl-sn-glycerol-3-phosphate acyltransferase converts LPA into phosphatidic acid (1,2-diacyl-sn-glycerol 3-phosphate) by esterifying an acyl-group to the sn-2 position of the glycerol backbone. Next, magnesium-dependent phosphatidate phosphatase catalyzes the conversion of phosphatidic acid into diacylglycerol. Last, the enzyme diacylglycerol O-acyltransferase synthesizes triacylglycerol from diacylglycerol and a fatty acyl-CoA.